# Sulfur relay system - Francisella tularensis subsp. holarctica PHIT-FT049
KEGG pathway fto04122
Organism: Francisella tularensis subsp. holarctica PHIT-FT049 (Prokaryotes > Bacteria > other Gammaproteobacteria > Francisella)
The steps and any description are KEGG's general ones. This genome's genes are matched to them by orthology.
Class: Genetic Information Processing > Folding, sorting and degradation

Ubiquitin and ubiquitin-like proteins (Ubls) are signalling messengers that control many cellular functions, such as cell proliferation, apoptosis, and DNA repair. It is suggested that Ub-protein modification evolved from prokaryotic sulfurtransfer systems. Molybdenum cofactor (Moco) and thiamin are sulfur-containing cofactors whose biosynthesis includes a key sulfur transfer step that uses unique sulfur carrier proteins, MoaD and ThiS. Ubiquitin, MoaD, and ThiS are all structurally related proteins whose C-termini are activated through adenylation by homologous E1-like enzymes. s2T biosynthesis may share similar chemistry with Moco and thiamin synthesis. In Saccharomyces cerevisiae, Urm1 and Uba4 function as part of a ubl protein conjugation system, though they have sequence homology to bacterial sulfur-transfer enzymes and the ability to function in sulfur transfer.

Interactions and regulation (reference wiring, genes placed by orthology):
Key: -> activation, -| inhibition, => induced expression, =| repressed expression, --- binding, -+- dissociation, ..> indirect effect, -/- lost interaction, ... state change.
X557_03850 [iscS] -> X557_00060 [TST]
X557_08265 [tusE] -> mnmA (binding/association)

Genes:
X557_03850: cysteine desulfurase [K04487; EC 2.8.1.7]
X557_00060: sulfurtransferase [K01011; EC 2.8.1.1, 2.8.1.2]
X557_08265: sulfurtransferase [K11179; EC 2.8.1.-]
mnmA (X557_00370): thiouridylase [K00566; EC 2.8.1.13]
